AGORA2 Escherichia coli KTE85: Fatty acid biosynthesis
Organism: Escherichia coli KTE85
3 reactions and 2 genes.

1. 3-Hydroxy-OPC4-CoA :NAD+ Oxidoreductase
   3-Hydroxy-OPC4-CoA + NAD+ <=> 3-Oxo-OPC4-CoA + H+ + NADH  (cytosol)
   Genes: WGO_RS11345 or WGO_RS02980

2. 3-Hydroxy-OPC6-CoA:NAD+ Oxidoreductase
   3-Hydroxy-OPC6-CoA + NAD+ <=> 3-Oxo-OPC6-CoA + H+ + NADH  (cytosol)
   Genes: WGO_RS11345 or WGO_RS02980

3. 3-Hydroxy-OPC8-CoA:NAD+ Oxidoreductase
   3-Hydroxy-OPC8-CoA + NAD+ <=> 3-Oxo-OPC8-CoA + H+ + NADH  (cytosol)
   Genes: WGO_RS02980 or WGO_RS11345